Exchange in Salmonella enterica subsp. enterica serovar Typhimurium str. LT2
Subsystem of test_model (kaist-sbml/gem), a genome-scale metabolic model of Salmonella enterica subsp. enterica serovar Typhimurium str. LT2. It holds 334 reactions.

1. E coli biomass objective function iAF1260   core  with 5981 GAM estimate (Ec_biomass_iAF1260_core_59p81M)
   0.2151 GTP [cytoplasm] + 0.007106 Fe3 [cytoplasm] + 0.003948 Sulfate [cytoplasm] + 0.000447 Nicotinamide-adenine-dinucleotide-phosphate [cytoplasm] + 0.02702 dGTP [cytoplasm] + 0.000223 5-10-Methylenetetrahydrofolate [cytoplasm] + 0.4232 L-Valine [cytoplasm] + 0.02702 dCTP [cytoplasm] + 0.000223 Pyridoxal-5-phosphate [cytoplasm] + 0.04148 phosphatidylethanolamine-dihexadecanoyl-n-C160 [periplasm] + 0.003158 Molybdate-MoO4 [cytoplasm] + 0.2158 L-Serine [cytoplasm] + 0.1379 L-Tyrosine [cytoplasm] + 0.02617 dTTP [cytoplasm] + 0.2537 L-Threonine [cytoplasm] + 0.1335 CTP [cytoplasm] + 0.05684 L-Tryptophan [cytoplasm] + 0.02617 dATP [cytoplasm] + 0.011843 Ammonium [cytoplasm] + 0.000223 Siroheme [cytoplasm] + 0.004737 Calcium [cytoplasm] + 0.09474 L-Histidine [cytoplasm] + 0.2905 L-Isoleucine [cytoplasm] + 0.3432 L-Lysine [cytoplasm] + 0.2211 L-Proline [cytoplasm] + 0.1441 UTP [cytoplasm] + 0.000223 Thiamine-diphosphate [cytoplasm] + 0.1776 potassium [cytoplasm] + 0.000223 Riboflavin [cytoplasm] + 0.2958 L-Arginine [cytoplasm] + 59.984 ATP [cytoplasm] + 0.1759 L-Phenylalanine [cytoplasm] + 0.04889 phosphatidylethanolamine-dihexadec-9enoyl-n-C161 [periplasm] + 0.2411 L-Asparagine [cytoplasm] + 0.6126 Glycine [cytoplasm] + 0.000576 Coenzyme-A [cytoplasm] + 0.02233 phosphatidylethanolamine-dihexadecanoyl-n-C160 [cytoplasm] + 0.001831 Nicotinamide-adenine-dinucleotide [cytoplasm] + 0.003158 Co2 [cytoplasm] + 0.007895 magnesium [cytoplasm] + 0.2632 L-Glutamine [cytoplasm] + 0.09158 L-Cysteine [cytoplasm] + 54.462 H2O [cytoplasm] + 0.1537 L-Methionine [cytoplasm] + 0.000223 5-6-7-8-Tetrahydrofolate [cytoplasm] + 0.007106 Fe2 [cytoplasm] + 0.2411 L-Aspartate [cytoplasm] + 0.003158 Cu2 [cytoplasm] + 0.000223 S-Adenosyl-L-methionine [cytoplasm] + 0.003158 Zinc [cytoplasm] + 0.4505 L-Leucine [cytoplasm] + 0.02632 phosphatidylethanolamine-dihexadec-9enoyl-n-C161 [cytoplasm] + 0.000223 Protoheme [cytoplasm] + 0.5137 L-Alanine [cytoplasm] + 0.000223 10-Formyltetrahydrofolate [cytoplasm] + 0.004737 Chloride [cytoplasm] + 0.01945 KDO-2-lipid-IV-A [extracellular] + 0.003158 Mn2 [cytoplasm] + 0.01389 two-disacharide-linked-murein-units-pentapeptide-crosslinked-tetrapeptide-A2pm-D-ala--middle-of-chain [periplasm] + 5.5e-05 Undecaprenyl-diphosphate [cytoplasm] + 0.2632 L-Glutamate [cytoplasm] + 0.000223 2-Octaprenyl-6-hydroxyphenol [cytoplasm] + 0.000223 Flavin-adenine-dinucleotide-oxidized [cytoplasm] → 59.81 ADP [cytoplasm] + 0.7739 Diphosphate [cytoplasm] + 59.806 Phosphate [cytoplasm] + 59.81 H [cytoplasm]

2. 4 aminobenzoate extracellular to cytosol (ABZtex)
   4-Aminobenzoate [extracellular] ⇌ 4-Aminobenzoate [cytoplasm]

Boundary reactions, cytoplasm, leaves the system: 4-Hydroxy-benzyl-alcohol; 5-deoxyribose; 4-hydroxy-5-methyl-3-2H-furanone; Oxamate.

Boundary reactions, extracellular, leaves the system: Chitobiose; Pyridoxine; Pyridoxal; R-Propane-1-2-diol; S-Propane-1-2-diol; 1-4-alpha-D-glucan; 1-5-Diaminopentane; 2-3-Cyclic-AMP; 2-3-Cyclic-CMP; 2-3-Cyclic-GMP; 2-3-Cyclic-UMP; 2-3-diaminopropionate; meso-2-6-Diaminoheptanedioate; 2-Dehydro-3-deoxy-D-gluconate; 3-4-Dihydroxyphenylacetaldehyde; 3-AMP; 3-cmp; 3-GMP; 3-hydroxycinnamic-acid; 3-3-hydroxy-phenyl-propionate; 3-UMP; 4-Aminobutanoate; 4-Hydroxyphenylacetaldehyde; 5-Dehydro-D-gluconate; L-alanine-D-glutamate-meso-2-6-diaminoheptanedioate-D-alanine; L-alanine-D-glutamate-meso-2-6-diaminoheptanedioate; Acetate; Acetoacetate; Acetaldehyde; N-Acetyl-D-galactosamine-1-phosphate; N-Acetyl-D-galactosamine; N-Acetyl-D-glucosamine-1-phosphate; N-Acetyl-D-glucosamine; N-Acetyl-D-mannosamine; N-Acetylmuramate; N-Acetylneuraminate; 4-Amino-4-deoxy-L-arabinose-modified-core-oligosaccharide-lipid-A; O-Acetyl-L-serine; Adenine; Adenosine; Adenosylcobalamin; silver; Agmatine; 2-Oxoglutarate; beta-Alanine; D-Alanine; L-Alanine; D-Alanyl-D-alanine; D-Allose; Allantoin; AMP; N-Acetyl-D-glucosamine-anhydrous-N-Acetylmuramic-acid; L-Arabinose; aerobactin-minus-Fe3; Aerobactin; L-Arginine; L-Ascorbate; L-Asparagine; arsenite; L-Aspartate; Butyrate-n-C40; butanesulfonate; Cobinamide; Cob-I-alamin; Cadmium; Cys-Gly; Choline; Isocitrate; cis-Aconitate; CMP; core-oligosaccharide-lipid-A; coprogen; coprogen-unloaded-no-Fe-III-; L-Carnitine; Cytosine; Cu; Hydrogen-cyanide; Cyanate; D-Cysteine; L-Cysteine; L-Cystine; Cytidine; Deoxyadenosine; dAMP; Decanoate-n-C100; dCMP; Deoxycytidine; Dodecanoate-n-C120; dGMP; Deoxyguanosine; Dihydroxyacetone; dIMP; Deoxyinosine; Dimethyl-sulfide; Dimethyl-sulfoxide; Dopamine; dTMP; dUMP; Deoxyuridine; enterobacterial-common-antigen-x4-core-oligosaccharide-lipid-A; phosphoethanolamine-KDO-2-lipid-A; Enterochelin; Ethanolamine; ethanesulfonate; Ethanol; D-Fructose-6-phosphate; Formaldehyde; Fe2; Fe-III-dicitrate; ferric-2-3-dihydroxybenzoylserine; Fe-III-hydroxamate; Fe-III-hydoxamate-unloaded; Ferrichrome; Ferrichrome-minus-Fe-III; Fe-enterobactin; ferroxamine; ferroxamine-minus-Fe-3; Formate; D-Fructose; fructoselysine; D-Fructuronate; L-Fucose; Fumarate; D-Glucose-1-phosphate; sn-Glycero-3-phosphocholine; sn-Glycero-3-phosphoethanolamine; Glycerophosphoglycerol; sn-Glycero-3-phospho-1-inositol; Glycerophosphoserine; D-Glucose-6-phosphate; alpha-D-Galactose-1-phosphate; beta-D-Galactose; D-Galactose; D-Galactarate; D-Galactonate; L-Galactonate; Galactitol; D-Galacturonate; D-Glucosamine-6-phosphate; D-Glucosamine; gamma-butyrobetaine; GDP; D-Glucose; D-Gluconate; D-Glucarate; D-Glucuronate-1-phosphate; D-Glucuronate; L-Glutamine; L-Glutamate; Glycine.

Boundary reactions, extracellular, leaves the system: D-Glyceraldehyde; Glycine-betaine; Glycerol-2-phosphate; Glycerol-3-phosphate; R-Glycerate; Glycolate; GMP; Guanosine; Oxidized-glutathione; Reduced-glutathione; GTP; Guanine; H2; Hydrogen-peroxide; Hydrogen-sulfide; hepta-acylated-core-oligosaccharide-lipid-A-E-coli; hepta-acylated-KDO-2-lipid-A; Hexadecanoate-n-C160; Hexadecenoate-n-C161; Hg2; L-Histidine; L-Homoserine; Hexanoate-n-C60; Hypoxanthine; L-Idonate; L-Isoleucine; IMP; Indole; myo-Inositol; Inosine; Isethionic-acid; KDO-2-lipid-IV-A; D-Lactate; L-Lactate; Lactose; L-Leucine; cold-adapted-KDO-2-lipid-A; KDO-2-lipid-A; L-Lysine; L-Lyxose; D-Malate; L-Malate; Maltose; Maltohexaose; Maltopentaose; Maltotriose; Maltotetraose; D-Mannose-6-phosphate; D-Mannose; 2-alpha-D-Mannosyl-D-glycerate; Melibiose; D-Methionine; L-Methionine; L-methionine-R-sulfoxide; L-Methionine-Sulfoxide; myo-Inositol-hexakisphosphate; S-Methyl-L-methionine; D-Mannitol; methanesulfonate; Nitrous-oxide; Sodium; Nicotinate; nickel; NMN; Nitrite; Nitrate; Nitric-oxide; Superoxide-anion; octadecanoate-n-C180; octadecenoate-n-C181; octanoate-n-C80; Ornithine; Orotate; Oxaloacetate; Phenylacetaldehyde; Phenethylamine; L-Phenylalanine; Protoheme; R-Pantothenate; Propionate-n-C30; Propanal; Phenylpropanoate; Phosphonate; L-Proline; L-Prolinylglycine; psicoselysine; O-Phospho-L-serine; Putrescine; Pyruvate; alpha-D-Ribose-5-phosphate; D-Ribose; L-Rhamnose; D-Sorbitol; D-Serine; L-Serine; Shikimate; sulfur-dioxide; Sulfite; Spermidine; Succinate; Sucrose; sulfoacetate; L-tartrate; Taurine; Thiocyanate; L-Threonine; L-Threonine-O-3-phosphate; Thymine; Thymidine; trimethylamine; Trimethylamine-N-oxide; Trehalose; L-Tryptophan; Thiosulfate; tetradecanoate-n-C140; tetradecenoate-n-C141; tungstate; Tyramine; L-Tyrosine; Phosphotyrosine; UDP-N-acetyl-D-glucosamine; UDP-N-acetyl-D-galactosamine; UDPglucose; UDPgalactose; UDP-D-glucuronate; UMP; Uracil; Urea; Uridine; L-Valine; Xanthine; Xanthosine-5-phosphate; Xanthosine; D-Xylose; L-Xylulose; 2-Aminoethylphosphonate; 4-Hydroxyphenylacetate; residual-atoms-of-reaction-DMBZIDSYN; O-antigen-x20-core-oligosaccharide-lipid-A; Salmochelin-S4; Salmochelin-S4-Fe-III; Salmochelin-SX; D-Tagatose; Aminoimidazole-riboside; Phosphoenolpyruvate; D-Glycerate-2-phosphate; 3-Phospho-D-glycerate; Tetrathionate; Formamide; D-tartrate.

Boundary reactions, extracellular, leaves the system: 4-Aminobenzoate; Ferrioxamine-B; Ferrioxamine-B-fe; Ferrioxamine-E; Ferrioxamine-E-fe; Ferrioxamine-G; Ferrioxamine-G-fe; 2-Deoxy-D-ribose.

Boundary reactions, extracellular, both ways: Calcium; Citrate; Chloride; CO2; Co2; Cu2; Fe3; Glycerol; H2O; H; potassium; magnesium; Mn2; Molybdate-MoO4; Ammonium; O2; Phosphate; Sulfate; Thiamin; Zinc.